AGORA2 Escherichia coli PA13: Propanoate metabolism
Organism: Escherichia coli PA13
11 reactions and 13 genes.

- Acetoacetate + ATP + CoA => Acetoacetyl-CoA + AMP + Diphosphate in the cytosol. Acetoacetyl Coenzyme A:Acetate Coa-Transferase (EC 6.2.1.16), encoded by BC07_RS14545 and unknown gene. Rhea 16120; KEGG R01357; MetaNetX MNXR95136.
- Succinyl-CoA <=> (R)-methylmalonyl-CoA(5-) in the cytosol. Methylmalonyl-CoA mutase (EC 5.4.99.2), encoded by BC07_RS08020. MetaNetX MNXR3604.
- 2-Oxobutanoate + CoA => Formate + Propanoyl-CoA in the cytosol. 2-Oxobutanoate formate lyase (EC 2.3.1.54), encoded by (BC07_RS00095 or BC07_RS07140 or BC07_RS12080) or BC07_RS07140. MetaNetX MNXR3938.
- H2O + Oxaloacetate + Propanoyl-CoA => 2-methylcitrate(3-) + CoA + H+ in the cytosol. 2-Methylcitrate Synthase (EC 2.3.3.5), encoded by BC07_RS22010. Rhea 23783; KEGG R00931; MetaNetX MNXR101417.
- 2-methylcitrate(3-) => (Z)-but-2-ene-1,2,3-tricarboxylate + H2O in the cytosol. 2-methylcitrate dehydratase (EC 4.2.1.79), encoded by BC07_RS22005. MetaNetX MNXR33677.
- (Z)-but-2-ene-1,2,3-tricarboxylate + H2O => (2S,3R)-3-hydroxybutane-1,2,3-tricarboxylate in the cytosol. 2-methylisocitrate dehydratase (EC 4.2.1.99), no gene assigned.
- (2S,3R)-3-hydroxybutane-1,2,3-tricarboxylate <=> Pyruvate + Succinate in the cytosol. methylisocitrate lyase (EC 4.1.3.30), encoded by BC07_RS22015. MetaNetX MNXR3442.
- phosphate + Propanoyl-CoA => CoA + Propanoyl phosphate in the cytosol. Phosphate acetyltransferase (EC 2.3.1.8), encoded by BC07_RS11150. MetaNetX MNXR4501.
- ADP + Propanoyl phosphate <=> ATP + Propionate in the cytosol. Propionate kinase (EC 2.7.2.1), encoded by (BC07_RS07135 or BC07_RS11155) or BC07_RS07135. MetaNetX MNXR4375.
- ATP + CoA + Propionate => ADP + phosphate + Propanoyl-CoA in the cytosol. Acetate Coenzyme A Ligase (ADP-Forming) (EC 6.2.1.13), encoded by BC07_RS22000 and BC07_RS02385. MetaNetX MNXR95221.
- ATP + CoA + Propionate => AMP + Propanoyl-CoA + Diphosphate in the cytosol. Acetyl Coenzyme A Synthase (Propionate) (EC 6.2.1.17), encoded by BC07_RS22000. MetaNetX MNXR95222.